# Methylglyoxal Degradation II (SMP0646599)

Organism: Bacteroides plebeius
Category: Metabolite Pathway / Metabolic
Propagated by homology from SMP0002096

## Description
The most common pathway for methylglyoxal detoxification is the glyoxalase system, which is composed of two enzymes that together convert methylglyoxal to (R)-lactate in the presence of glutathione. However, in E. coli, a single enzyme, glyoxalase III, catalyzes this conversion in a single step without involvement of glutathione. Activity of glyoxalase III increases at the transition to stationary phase and expression is dependent on RpoS, suggesting that this pathway may be important during stationary phase. (EcoCyc)